beta-Alanine metabolism in an organism or community that the file does not name
Subsystem of gapfilled_cpd15540_c0 (C-CoMP-STC/GEM-mit1002), a genome-scale metabolic model of an organism or community that the file does not name. It holds 5 reactions and 4 genes.
The model file names no subsystems; reactions are grouped by the subsystem or pathway that their identifiers have in BiGG, VMH, KEGG or MetaCyc, so a group may be only a fragment of its pathway.

1. 3-Oxopropanoate:NAD+ oxidoreductase (decarboxylating, CoA-acetylating), EC 1.2.1.18, 1.2.1.27
   NAD + CoA + 3-Oxopropanoate ⇌ NADH + CO2 + Acetyl-CoA  (cytosol)
   Genes: 3217

2. 3-aminopropanal:NAD+ oxidoreductase, EC 1.2.1.-, 1.2.1.19, 1.2.1.3
   NADH + 2 H+ + beta-Alanine ⇌ H2O + NAD + 3-Aminopropanal  (cytosol)
   Genes: 517 or 3212

3. (R)-Pantoate:beta-alanine ligase (AMP-forming), EC 6.3.2.1
   ATP + beta-Alanine + Pantoate → PPi + AMP + 2 H+ + PAN  (cytosol)
   Genes: 3574

4. beta-alanine:2-oxoglutarate aminotransferase, EC 2.6.1.19, 2.6.1.55
   2-Oxoglutarate + beta-Alanine ⇌ L-Glutamate + 3-Oxopropanoate  (cytosol)

5. L-Alanine:3-oxopropanoate aminotransferase, EC 2.6.1.18
   L-Alanine + 3-Oxopropanoate ⇌ Pyruvate + beta-Alanine  (cytosol)

Genes: 3217, 517, 3212, 3574